AGORA2 Sarcina nov ERR171270: Transport, extracellular
Organism: Sarcina nov ERR171270
129 reactions and 153 genes.

- 1,2-Diacyl-sn-glycerol (dioctadecanoyl, n-C18:0) [extracellular space] → 1,2-Diacyl-sn-glycerol (dioctadecanoyl, n-C18:0) [cytosol]. 1,2 diacylglycerol transport (extracellular to cytoplasm, n-C18:0), no gene assigned.
- Acetaldehyde [extracellular space] ⇌ Acetaldehyde [cytosol]. Acetaldehyde Reversible Transport, no gene assigned.
- N-acetyl-D-glucosamine [extracellular space] + Phosphoenolpyruvate [cytosol] → N-acetyl-D-glucosamine 6-phosphate(2-) [cytosol] + Pyruvate [cytosol]. N-Acetyl-D-glucosamine transport via PEP:Pyr PTS (EC 2.7.1.69), encoded by (ERR171270.contigs.RAST.CDS.2452 or ERR171270.contigs.RAST.CDS.250 or ERR171270.contigs.RAST.CDS.248) and unknown gene and (ERR171270.contigs.RAST.CDS.248 or ERR171270.contigs.RAST.CDS.250 or ERR171270.contigs.RAST.CDS.2452) and ERR171270.contigs.RAST.CDS.936.
- Acetate [extracellular space] ⇌ Acetate [cytosol]. acetate transporter, no gene assigned.
- Adenosylcobalamin [extracellular space] + ATP [cytosol] + H2O [cytosol] → Adenosylcobalamin [cytosol] + ADP [cytosol] + H+ [cytosol] + phosphate [cytosol]. Adenosylcobalamin transport via ABC system, encoded by ERR171270.contigs.RAST.CDS.2774 and (ERR171270.contigs.RAST.CDS.2776 or ERR171270.contigs.RAST.CDS.1469) and (ERR171270.contigs.RAST.CDS.1470 or ERR171270.contigs.RAST.CDS.2775).
- L-alanyl-L-aspartate [extracellular space] + ATP [cytosol] + H2O [cytosol] → ADP [cytosol] + L-alanyl-L-aspartate [cytosol] + H+ [cytosol] + phosphate [cytosol]. L-alanyl-L-aspartate transport via ABC system, encoded by ERR171270.contigs.RAST.CDS.1625 or ERR171270.contigs.RAST.CDS.1623 or ERR171270.contigs.RAST.CDS.1624 or (ERR171270.contigs.RAST.CDS.1032 or ERR171270.contigs.RAST.CDS.1621).
- L-alanyl-L-glutamine [extracellular space] + ATP [cytosol] + H2O [cytosol] → ADP [cytosol] + L-alanyl-L-glutamine [cytosol] + H+ [cytosol] + phosphate [cytosol]. L-alanyl-L-glutamine transport via ABC system, encoded by ERR171270.contigs.RAST.CDS.1625 or ERR171270.contigs.RAST.CDS.1623 or ERR171270.contigs.RAST.CDS.1624 or (ERR171270.contigs.RAST.CDS.1621 or ERR171270.contigs.RAST.CDS.1032).
- L-alanyl-L-glutamate [extracellular space] + ATP [cytosol] + H2O [cytosol] → ADP [cytosol] + L-alanyl-L-glutamate [cytosol] + H+ [cytosol] + phosphate [cytosol]. L-alanyl-L-glutamate transport via ABC system, encoded by ERR171270.contigs.RAST.CDS.1625 or ERR171270.contigs.RAST.CDS.1623 or ERR171270.contigs.RAST.CDS.1624 or (ERR171270.contigs.RAST.CDS.1032 or ERR171270.contigs.RAST.CDS.1621).
- L-alanylglycine [extracellular space] + ATP [cytosol] + H2O [cytosol] → ADP [cytosol] + L-alanylglycine [cytosol] + H+ [cytosol] + phosphate [cytosol]. L-alanylglycine transport via ABC system, encoded by ERR171270.contigs.RAST.CDS.1625 or ERR171270.contigs.RAST.CDS.1623 or ERR171270.contigs.RAST.CDS.1624 or (ERR171270.contigs.RAST.CDS.1621 or ERR171270.contigs.RAST.CDS.1032).
- L-alanyl-L-histidine [extracellular space] + ATP [cytosol] + H2O [cytosol] → ADP [cytosol] + L-alanyl-L-histidine [cytosol] + H+ [cytosol] + phosphate [cytosol]. L-alanyl-L-histidine transport via ABC system, encoded by ERR171270.contigs.RAST.CDS.1625 or ERR171270.contigs.RAST.CDS.1623 or ERR171270.contigs.RAST.CDS.1624 or (ERR171270.contigs.RAST.CDS.1032 or ERR171270.contigs.RAST.CDS.1621).
- L-alanyl-L-leucine [extracellular space] + ATP [cytosol] + H2O [cytosol] → ADP [cytosol] + L-alanyl-L-leucine [cytosol] + H+ [cytosol] + phosphate [cytosol]. L-alanyl-L-leucine transport via ABC system, encoded by ERR171270.contigs.RAST.CDS.1625 or ERR171270.contigs.RAST.CDS.1623 or ERR171270.contigs.RAST.CDS.1624 or (ERR171270.contigs.RAST.CDS.1032 or ERR171270.contigs.RAST.CDS.1621).
- L-alanyl-L-threonine [extracellular space] + ATP [cytosol] + H2O [cytosol] → ADP [cytosol] + L-alanyl-L-threonine [cytosol] + H+ [cytosol] + phosphate [cytosol]. L-alanyl-L-threonine transport via ABC system, encoded by ERR171270.contigs.RAST.CDS.1625 or ERR171270.contigs.RAST.CDS.1623 or ERR171270.contigs.RAST.CDS.1624 or (ERR171270.contigs.RAST.CDS.1032 or ERR171270.contigs.RAST.CDS.1621).
- L-alanine [extracellular space] + H+ [extracellular space] ⇌ L-alanine [cytosol] + H+ [cytosol]. L-Alanine Reversible Transport via Proton Symport, encoded by ERR171270.contigs.RAST.CDS.1419.
- Allantoin [extracellular space] + H+ [extracellular space] ⇌ Allantoin [cytosol] + H+ [cytosol]. Allatoin transport in via proton symport, encoded by ERR171270.contigs.RAST.CDS.2564.
- Arbutin [extracellular space] + Phosphoenolpyruvate [cytosol] → Arbutin 6-phosphate [cytosol] + Pyruvate [cytosol]. arbutin transport via PEP:Pyr PTS, encoded by ERR171270.contigs.RAST.CDS.936 and (ERR171270.contigs.RAST.CDS.1178 or ERR171270.contigs.RAST.CDS.1279 or ERR171270.contigs.RAST.CDS.2113 or ERR171270.contigs.RAST.CDS.3103 or ERR171270.contigs.RAST.CDS.1607 or ERR171270.contigs.RAST.CDS.2457) and unknown gene and (ERR171270.contigs.RAST.CDS.3103 or ERR171270.contigs.RAST.CDS.2457 or ERR171270.contigs.RAST.CDS.1607 or ERR171270.contigs.RAST.CDS.1279 or ERR171270.contigs.RAST.CDS.1178 or ERR171270.contigs.RAST.CDS.2113) and (ERR171270.contigs.RAST.CDS.2113 or ERR171270.contigs.RAST.CDS.1279 or ERR171270.contigs.RAST.CDS.1178 or ERR171270.contigs.RAST.CDS.2457 or ERR171270.contigs.RAST.CDS.1607 or ERR171270.contigs.RAST.CDS.3103).
- L-aspartate [extracellular space] + ATP [cytosol] + H2O [cytosol] → ADP [cytosol] + L-aspartate [cytosol] + H+ [cytosol] + phosphate [cytosol]. L-aspartate transport via ABC system (EC 3.6.3.21), encoded by ERR171270.contigs.RAST.CDS.2017 and unknown genes.
- ATP [cytosol] + Biotin [extracellular space] + H2O [cytosol] → ADP [cytosol] + Biotin [cytosol] + H+ [cytosol] + phosphate [cytosol]. Biotin transport via ABC system, encoded by ERR171270.contigs.RAST.CDS.2710.
- ATP [cytosol] + butanesulfonate [extracellular space] + H2O [cytosol] → ADP [cytosol] + butanesulfonate [cytosol] + H+ [cytosol] + phosphate [cytosol]. butanesulfonate transport via ABC system, encoded by ERR171270.contigs.RAST.CDS.2686 and unknown genes.
- 1,5-Diaminopentane [cytosol] + H+ [extracellular space] + L-lysine [extracellular space] ⇌ 1,5-Diaminopentane [extracellular space] + H+ [cytosol] + L-lysine [cytosol]. Lysine/Cadaverine antiporter, encoded by ERR171270.contigs.RAST.CDS.197.
- calcium(2+) [extracellular space] + H+ [cytosol] → calcium(2+) [cytosol] + H+ [extracellular space]. Calcium transport via proton antiport, irreversible, no gene assigned.
- ATP [cytosol] + Cob(I)alamin [extracellular space] + H2O [cytosol] → ADP [cytosol] + Cob(I)alamin [cytosol] + H+ [cytosol] + phosphate [cytosol]. Cob(1)alamin transport via ABC system (EC 3.6.3.33), encoded by ERR171270.contigs.RAST.CDS.2774 and (ERR171270.contigs.RAST.CDS.2776 or ERR171270.contigs.RAST.CDS.1469) and (ERR171270.contigs.RAST.CDS.2775 or ERR171270.contigs.RAST.CDS.1470) and unknown gene.
- ATP [cytosol] + Cob(II)alamin [extracellular space] + H2O [cytosol] → ADP [cytosol] + Cob(II)alamin [cytosol] + H+ [cytosol] + phosphate [cytosol]. Cob(II)alamin transport via ABC system, encoded by (ERR171270.contigs.RAST.CDS.1470 or ERR171270.contigs.RAST.CDS.2775) and (ERR171270.contigs.RAST.CDS.2776 or ERR171270.contigs.RAST.CDS.1469) and ERR171270.contigs.RAST.CDS.2774.
- ATP [cytosol] + Cadmium [cytosol] + H2O [cytosol] → ADP [cytosol] + Cadmium [extracellular space] + H+ [cytosol] + phosphate [cytosol]. cadmium transport out via ABC system (EC 3.6.3.3, 3.6.3.46), encoded by ERR171270.contigs.RAST.CDS.3160 or ERR171270.contigs.RAST.CDS.974.
- cellobiose [extracellular space] + Phosphoenolpyruvate [cytosol] → 6-Phospho-beta-D-glucosyl-(1,4)-D-glucose [cytosol] + Pyruvate [cytosol]. cellobiose transport via PEPPyr PTS, encoded by ((ERR171270.contigs.RAST.CDS.1201 or ERR171270.contigs.RAST.CDS.1455 or ERR171270.contigs.RAST.CDS.370 or ERR171270.contigs.RAST.CDS.571 or ERR171270.contigs.RAST.CDS.1088 or ERR171270.contigs.RAST.CDS.2107 or ERR171270.contigs.RAST.CDS.3201 or ERR171270.contigs.RAST.CDS.2371 or ERR171270.contigs.RAST.CDS.1222 or ERR171270.contigs.RAST.CDS.240 or ERR171270.contigs.RAST.CDS.2181 or ERR171270.contigs.RAST.CDS.1188 or ERR171270.contigs.RAST.CDS.711 or ERR171270.contigs.RAST.CDS.3251 or ERR171270.contigs.RAST.CDS.2576 or ERR171270.contigs.RAST.CDS.643 or ERR171270.contigs.RAST.CDS.2853 or ERR171270.contigs.RAST.CDS.2499 or ERR171270.contigs.RAST.CDS.1664 or ERR171270.contigs.RAST.CDS.1695) and (ERR171270.contigs.RAST.CDS.1697 or ERR171270.contigs.RAST.CDS.575 or ERR171270.contigs.RAST.CDS.417 or ERR171270.contigs.RAST.CDS.1087 or ERR171270.contigs.RAST.CDS.3200 or ERR171270.contigs.RAST.CDS.1662)) or (ERR171270.contigs.RAST.CDS.1089 or ERR171270.contigs.RAST.CDS.2372 or ERR171270.contigs.RAST.CDS.3202 or ERR171270.contigs.RAST.CDS.1221 or ERR171270.contigs.RAST.CDS.418 or ERR171270.contigs.RAST.CDS.1203 or ERR171270.contigs.RAST.CDS.1694 or ERR171270.contigs.RAST.CDS.1663).
- ATP [cytosol] + L-cysteinylglycine [extracellular space] + H2O [cytosol] → ADP [cytosol] + L-cysteinylglycine [cytosol] + H+ [cytosol] + phosphate [cytosol]. L-cysteinylglycine transport via ABC system, encoded by ERR171270.contigs.RAST.CDS.1625 or ERR171270.contigs.RAST.CDS.1623 or ERR171270.contigs.RAST.CDS.1624 or (ERR171270.contigs.RAST.CDS.1621 or ERR171270.contigs.RAST.CDS.1032).
- CO2 [extracellular space] ⇌ CO2 [cytosol]. CO2 Transporter via Diffusion, no gene assigned.
- Co2+ [cytosol] ⇌ Co2+ [extracellular space]. cobalt transport in/out via permease (no H+), encoded by ERR171270.contigs.RAST.CDS.88.
- chromate [cytosol] + H+ [extracellular space] ⇌ chromate [extracellular space] + H+ [cytosol]. chromate transport out via proton antiport, encoded by ERR171270.contigs.RAST.CDS.937 or ERR171270.contigs.RAST.CDS.938.
- cytosine [extracellular space] + H+ [extracellular space] → cytosine [cytosol] + H+ [cytosol]. cytosine transport in via proton symport, encoded by ERR171270.contigs.RAST.CDS.2564.
- D-alanine [extracellular space] + H+ [extracellular space] ⇌ D-alanine [cytosol] + H+ [cytosol]. D-Alanine Transport via Proton Symport, encoded by ERR171270.contigs.RAST.CDS.1419.
- meso-2,6-Diaminoheptanedioate [extracellular space] + ATP [cytosol] + H2O [cytosol] → meso-2,6-Diaminoheptanedioate [cytosol] + ADP [cytosol] + H+ [cytosol] + phosphate [cytosol]. M-diaminopimelic acid ABC transport, no gene assigned.
- 2-Dehydro-3-deoxy-D-gluconate [extracellular space] + H+ [extracellular space] ⇌ 2-Dehydro-3-deoxy-D-gluconate [cytosol] + H+ [cytosol]. 2-dehydro-3-deoxy-D-gluconate transport via proton symport, reversible, encoded by ERR171270.contigs.RAST.CDS.2115.
- Ethanolamine [extracellular space] + H+ [extracellular space] → Ethanolamine [cytosol] + H+ [cytosol]. Ethanolamine transport in via proton symport, encoded by ERR171270.contigs.RAST.CDS.412.
- ATP [cytosol] + ethanesulfonate [extracellular space] + H2O [cytosol] → ADP [cytosol] + ethanesulfonate [cytosol] + H+ [cytosol] + phosphate [cytosol]. ethanesulfonate transport via ABC system, encoded by unknown genes and ERR171270.contigs.RAST.CDS.2686.
- Ethanol [extracellular space] + H+ [extracellular space] ⇌ Ethanol [cytosol] + H+ [cytosol]. ethanol reversible transport via proton symport, no gene assigned.
- ATP [cytosol] + Fe2+ [extracellular space] + H2O [cytosol] → ADP [cytosol] + Fe2+ [cytosol] + H+ [cytosol] + phosphate [cytosol]. iron (II) transport via ABC system, encoded by ERR171270.contigs.RAST.CDS.2740 or ERR171270.contigs.RAST.CDS.765 or ERR171270.contigs.RAST.CDS.2402.
- ATP [cytosol] + Fe3+ [extracellular space] + H2O [cytosol] → ADP [cytosol] + Fe3+ [cytosol] + H+ [cytosol] + phosphate [cytosol]. iron (III) transport via ABC system (EC 3.6.3.30), no gene assigned.
- ATP [cytosol] + Ferrichrome [extracellular space] + H2O [cytosol] → ADP [cytosol] + Ferrichrome [cytosol] + H+ [cytosol] + phosphate [cytosol]. Ferrichrome transport via ABC module, encoded by unknown genes and ERR171270.contigs.RAST.CDS.2127 and unknown gene.
- Formate [extracellular space] ⇌ Formate [cytosol]. formate transport via diffusion, no gene assigned.
- D-Fructose [extracellular space] + Phosphoenolpyruvate [cytosol] → D-Fructose 1-phosphate [cytosol] + Pyruvate [cytosol]. D-fructose transport via PEP:Pyr PTS, encoded by ERR171270.contigs.RAST.CDS.1501 and ERR171270.contigs.RAST.CDS.936 and (ERR171270.contigs.RAST.CDS.1963 or ERR171270.contigs.RAST.CDS.1501) and (ERR171270.contigs.RAST.CDS.1501 or ERR171270.contigs.RAST.CDS.1963) and unknown gene.
- galactitol [extracellular space] + Phosphoenolpyruvate [cytosol] → Galactitol 1-phosphate [cytosol] + Pyruvate [cytosol]. Galactitol transport via PEP:Pyr PTS, encoded by unknown genes and ERR171270.contigs.RAST.CDS.936 and unknown genes.
- ATP [cytosol] + D-Galactose [extracellular space] + H2O [cytosol] → ADP [cytosol] + D-Galactose [cytosol] + H+ [cytosol] + phosphate [cytosol]. D-galactose transport via ABC system (EC 3.6.3.17), encoded by ERR171270.contigs.RAST.CDS.185 and (ERR171270.contigs.RAST.CDS.190 or ERR171270.contigs.RAST.CDS.183) and ERR171270.contigs.RAST.CDS.184.
- D-Glucosamine [extracellular space] + Phosphoenolpyruvate [cytosol] → D-Glucosamine 6-phosphate [cytosol] + Pyruvate [cytosol]. D-glucosamine transport via PEP:Pyr PTS, encoded by unknown gene and ERR171270.contigs.RAST.CDS.936.
- glycolaldehyde [extracellular space] ⇌ glycolaldehyde [cytosol]. Glycoaldehydye reversible transport, no gene assigned.
- ATP [cytosol] + D-glucose [extracellular space] + H2O [cytosol] → ADP [cytosol] + D-glucose [cytosol] + H+ [cytosol] + phosphate [cytosol]. D-glucose transport via ABC system (EC 3.6.3.17), no gene assigned.
- D-glucose [extracellular space] + Phosphoenolpyruvate [cytosol] → D-Glucose 6-phosphate [cytosol] + Pyruvate [cytosol]. D-glucose transport via PEP:Pyr PTS, encoded by (ERR171270.contigs.RAST.CDS.249 and unknown genes and ERR171270.contigs.RAST.CDS.936 and ERR171270.contigs.RAST.CDS.249) or ((ERR171270.contigs.RAST.CDS.1154 or ERR171270.contigs.RAST.CDS.1788 or ERR171270.contigs.RAST.CDS.661) and (ERR171270.contigs.RAST.CDS.1154 or ERR171270.contigs.RAST.CDS.1788 or ERR171270.contigs.RAST.CDS.661)).
- ATP [cytosol] + L-glutamine [extracellular space] + H2O [cytosol] → ADP [cytosol] + L-glutamine [cytosol] + H+ [cytosol] + phosphate [cytosol]. L-glutamine transport via ABC system (EC 3.6.3.21), encoded by ERR171270.contigs.RAST.CDS.1643 and unknown gene and ERR171270.contigs.RAST.CDS.2016.
- ATP [cytosol] + L-glutamate [extracellular space] + H2O [cytosol] → ADP [cytosol] + L-glutamate [cytosol] + H+ [cytosol] + phosphate [cytosol]. L-glutamate transport via ABC system (EC 3.6.3.21), encoded by unknown genes and ERR171270.contigs.RAST.CDS.2017 and unknown gene.
- L-glutamate [extracellular space] + H+ [extracellular space] ⇌ L-glutamate [cytosol] + H+ [cytosol]. L-glutamate transport via proton symport, reversible, encoded by ERR171270.contigs.RAST.CDS.2266.
- ATP [cytosol] + Glycyl-L-asparagine [extracellular space] + H2O [cytosol] → ADP [cytosol] + Glycyl-L-asparagine [cytosol] + H+ [cytosol] + phosphate [cytosol]. Glycyl-L-asparagine transport via ABC system, encoded by ERR171270.contigs.RAST.CDS.1625 or ERR171270.contigs.RAST.CDS.1623 or ERR171270.contigs.RAST.CDS.1624 or (ERR171270.contigs.RAST.CDS.1621 or ERR171270.contigs.RAST.CDS.1032).
- ATP [cytosol] + Glycyl-L-aspartate [extracellular space] + H2O [cytosol] → ADP [cytosol] + Glycyl-L-aspartate [cytosol] + H+ [cytosol] + phosphate [cytosol]. Glycyl-L-aspartate transport via ABC system, encoded by ERR171270.contigs.RAST.CDS.1625 or ERR171270.contigs.RAST.CDS.1623 or ERR171270.contigs.RAST.CDS.1624 or (ERR171270.contigs.RAST.CDS.1621 or ERR171270.contigs.RAST.CDS.1032).
- ATP [cytosol] + glycine betaine [extracellular space] + H2O [cytosol] → ADP [cytosol] + glycine betaine [cytosol] + H+ [cytosol] + phosphate [cytosol]. Glycine betaine transport via ABC system, encoded by ERR171270.contigs.RAST.CDS.785 or ERR171270.contigs.RAST.CDS.786.
- ATP [cytosol] + Glycerol 3-phosphate [extracellular space] + H2O [cytosol] → ADP [cytosol] + Glycerol 3-phosphate [cytosol] + H+ [cytosol] + phosphate [cytosol]. sn-Glycerol 3-phosphate transport via ABC system (EC 3.6.3.20), encoded by ERR171270.contigs.RAST.CDS.1146.
- ATP [cytosol] + Gly-Cys [extracellular space] + H2O [cytosol] → ADP [cytosol] + Gly-Cys [cytosol] + H+ [cytosol] + phosphate [cytosol]. Gly-Cys ABC transporter, encoded by ERR171270.contigs.RAST.CDS.1625 or ERR171270.contigs.RAST.CDS.1623 or ERR171270.contigs.RAST.CDS.1624 or (ERR171270.contigs.RAST.CDS.1621 or ERR171270.contigs.RAST.CDS.1032).
- ATP [cytosol] + Glycyl-L-glutamine [extracellular space] + H2O [cytosol] → ADP [cytosol] + Glycyl-L-glutamine [cytosol] + H+ [cytosol] + phosphate [cytosol]. Glycyl-L-glutamine transport via ABC system, encoded by ERR171270.contigs.RAST.CDS.1625 or ERR171270.contigs.RAST.CDS.1623 or ERR171270.contigs.RAST.CDS.1624 or (ERR171270.contigs.RAST.CDS.1621 or ERR171270.contigs.RAST.CDS.1032).
- ATP [cytosol] + Glycyl-L-glutamate [extracellular space] + H2O [cytosol] → ADP [cytosol] + Glycyl-L-glutamate [cytosol] + H+ [cytosol] + phosphate [cytosol]. Glycyl-L-glutamate transport via ABC system, encoded by ERR171270.contigs.RAST.CDS.1625 or ERR171270.contigs.RAST.CDS.1623 or ERR171270.contigs.RAST.CDS.1624 or (ERR171270.contigs.RAST.CDS.1621 or ERR171270.contigs.RAST.CDS.1032).
- Glycylleucine [extracellular space] + H+ [extracellular space] → Glycylleucine [cytosol] + H+ [cytosol]. Transport of Glycylleucine by the Apical Pept1 Amino Acid Transporters, encoded by ERR171270.contigs.RAST.CDS.1625 or ERR171270.contigs.RAST.CDS.1623 or ERR171270.contigs.RAST.CDS.1624 or (ERR171270.contigs.RAST.CDS.1032 or ERR171270.contigs.RAST.CDS.1621).
- ATP [cytosol] + Glycyl-L-methionine [extracellular space] + H2O [cytosol] → ADP [cytosol] + Glycyl-L-methionine [cytosol] + H+ [cytosol] + phosphate [cytosol]. Glycyl-L-methionine transport via ABC system, encoded by ERR171270.contigs.RAST.CDS.1625 or ERR171270.contigs.RAST.CDS.1623 or ERR171270.contigs.RAST.CDS.1624 or (ERR171270.contigs.RAST.CDS.1621 or ERR171270.contigs.RAST.CDS.1032).
- ATP [cytosol] + Glycylphenylalanine [extracellular space] + H2O [cytosol] → ADP [cytosol] + Glycylphenylalanine [cytosol] + H+ [cytosol] + phosphate [cytosol]. Glycyl-L-phenylalanine transport via ABC system, encoded by ERR171270.contigs.RAST.CDS.1625 or ERR171270.contigs.RAST.CDS.1623 or ERR171270.contigs.RAST.CDS.1624 or (ERR171270.contigs.RAST.CDS.1032 or ERR171270.contigs.RAST.CDS.1621).
- ATP [cytosol] + Glycylproline [extracellular space] + H2O [cytosol] → ADP [cytosol] + Glycylproline [cytosol] + H+ [cytosol] + phosphate [cytosol]. Glycyl-L-proline transport via ABC system, encoded by ERR171270.contigs.RAST.CDS.1625 or ERR171270.contigs.RAST.CDS.1623 or ERR171270.contigs.RAST.CDS.1624 or (ERR171270.contigs.RAST.CDS.1621 or ERR171270.contigs.RAST.CDS.1032).
- ATP [cytosol] + Glycyl-L-tyrosine [extracellular space] + H2O [cytosol] → ADP [cytosol] + Glycyl-L-tyrosine [cytosol] + H+ [cytosol] + phosphate [cytosol]. Glycyl-L-tyrosine transport via ABC system, encoded by ERR171270.contigs.RAST.CDS.1625 or ERR171270.contigs.RAST.CDS.1623 or ERR171270.contigs.RAST.CDS.1624 or (ERR171270.contigs.RAST.CDS.1621 or ERR171270.contigs.RAST.CDS.1032).
- H2O [extracellular space] ⇌ H2O [cytosol]. H2O Transport via Diffusion, no gene assigned.
- Hydrogen [cytosol] ⇌ Hydrogen [extracellular space]. hydrogen transport, no gene assigned.
- ATP [cytosol] + H2O [cytosol] + Protoheme [extracellular space] → ADP [cytosol] + H+ [cytosol] + Protoheme [cytosol] + phosphate [cytosol]. Heme transport via ABC system (EC 3.6.3.41), no gene assigned.
- ATP [cytosol] + H2O [cytosol] + hexanesulfonate [extracellular space] → ADP [cytosol] + H+ [cytosol] + hexanesulfonate [cytosol] + phosphate [cytosol]. hexanesulfonate transport via ABC system, encoded by ERR171270.contigs.RAST.CDS.2686 and unknown genes.
- ATP [cytosol] + H2O [cytosol] + Hg2+ [cytosol] → ADP [cytosol] + H+ [cytosol] + Hg2+ [extracellular space] + phosphate [cytosol]. Mercury (Hg+2) ABC transporter, encoded by ERR171270.contigs.RAST.CDS.974 or ERR171270.contigs.RAST.CDS.3160.
- Hypoxanthine [extracellular space] ⇌ Hypoxanthine [cytosol]. Hypoxanthine Transport, encoded by ERR171270.contigs.RAST.CDS.2861 or ERR171270.contigs.RAST.CDS.38 or ERR171270.contigs.RAST.CDS.1841.
- ATP [cytosol] + H2O [cytosol] + L-isoleucine [extracellular space] → ADP [cytosol] + H+ [cytosol] + L-isoleucine [cytosol] + phosphate [cytosol]. L-isoleucine transport via ABC system, encoded by ERR171270.contigs.RAST.CDS.3074 or ERR171270.contigs.RAST.CDS.3070 or ERR171270.contigs.RAST.CDS.3072 or ERR171270.contigs.RAST.CDS.3073 or ERR171270.contigs.RAST.CDS.3071.
- H+ [extracellular space] + L-isoleucine [extracellular space] ⇌ H+ [cytosol] + L-isoleucine [cytosol]. L-isoleucine reversible transport via proton symport, encoded by ERR171270.contigs.RAST.CDS.716 or ERR171270.contigs.RAST.CDS.2559 or ERR171270.contigs.RAST.CDS.159.
- ATP [cytosol] + H2O [cytosol] + Isethionic acid [extracellular space] → ADP [cytosol] + H+ [cytosol] + Isethionic acid [cytosol] + phosphate [cytosol]. isethionate transport via ABC system, encoded by ERR171270.contigs.RAST.CDS.2686 and unknown genes.
- L-cysteate(1-) [extracellular space] + ATP [cytosol] + H2O [cytosol] → L-cysteate(1-) [cytosol] + ADP [cytosol] + H+ [cytosol] + phosphate [cytosol]. L-cysteate transport via ABC system, encoded by unknown gene and ERR171270.contigs.RAST.CDS.2686 and unknown gene.
- ATP [cytosol] + H2O [cytosol] + L-leucine [extracellular space] → ADP [cytosol] + H+ [cytosol] + L-leucine [cytosol] + phosphate [cytosol]. L-leucine transport via ABC system, encoded by ERR171270.contigs.RAST.CDS.3074 or ERR171270.contigs.RAST.CDS.3070 or ERR171270.contigs.RAST.CDS.3072 or ERR171270.contigs.RAST.CDS.3073 or ERR171270.contigs.RAST.CDS.3071.
- H+ [extracellular space] + L-leucine [extracellular space] ⇌ H+ [cytosol] + L-leucine [cytosol]. L-leucine reversible transport via proton symport, encoded by ERR171270.contigs.RAST.CDS.716 or ERR171270.contigs.RAST.CDS.159 or ERR171270.contigs.RAST.CDS.2559.
- ATP [cytosol] + H2O [cytosol] + Maltohexaose [extracellular space] → ADP [cytosol] + H+ [cytosol] + Maltohexaose [cytosol] + phosphate [cytosol]. maltohexaose transport via ABC system, encoded by ERR171270.contigs.RAST.CDS.1979 or ERR171270.contigs.RAST.CDS.1980 or ERR171270.contigs.RAST.CDS.1981 or ERR171270.contigs.RAST.CDS.1977.
- ATP [cytosol] + H2O [cytosol] + maltotriose [extracellular space] → ADP [cytosol] + H+ [cytosol] + maltotriose [cytosol] + phosphate [cytosol]. Maltotriose transport via ABC system (EC 3.6.3), encoded by ERR171270.contigs.RAST.CDS.1981 and ERR171270.contigs.RAST.CDS.1979 and ERR171270.contigs.RAST.CDS.1980 and ERR171270.contigs.RAST.CDS.1977.
- ATP [cytosol] + H2O [cytosol] + Maltose [extracellular space] → ADP [cytosol] + H+ [cytosol] + Maltose [cytosol] + phosphate [cytosol]. maltose transport via ABC system (EC 3.6.3.19), encoded by ERR171270.contigs.RAST.CDS.1981 or (ERR171270.contigs.RAST.CDS.1977 and ERR171270.contigs.RAST.CDS.1980 and ERR171270.contigs.RAST.CDS.1979).
- Maltose [extracellular space] + Phosphoenolpyruvate [cytosol] → Maltose 6-phosphate [cytosol] + Pyruvate [cytosol]. maltose transport via PEP:Pyr PTS, encoded by (ERR171270.contigs.RAST.CDS.1154 or ERR171270.contigs.RAST.CDS.661 or ERR171270.contigs.RAST.CDS.1788) and ERR171270.contigs.RAST.CDS.936 and (ERR171270.contigs.RAST.CDS.1154 or ERR171270.contigs.RAST.CDS.1788 or ERR171270.contigs.RAST.CDS.661) and unknown gene.
- D-Mannose [extracellular space] + Phosphoenolpyruvate [cytosol] → D-Mannose 6-phosphate [cytosol] + Pyruvate [cytosol]. D-mannose transport via PEP:Pyr PTS, encoded by (ERR171270.contigs.RAST.CDS.987 or ERR171270.contigs.RAST.CDS.3245 or ERR171270.contigs.RAST.CDS.2878) or (unknown gene and (ERR171270.contigs.RAST.CDS.3244 or ERR171270.contigs.RAST.CDS.2879 or ERR171270.contigs.RAST.CDS.2925) and ERR171270.contigs.RAST.CDS.2883 and ERR171270.contigs.RAST.CDS.936 and (ERR171270.contigs.RAST.CDS.2882 or ERR171270.contigs.RAST.CDS.988 or ERR171270.contigs.RAST.CDS.2880)).
- ATP [cytosol] + H2O [cytosol] + L-methionyl-L-alanine [extracellular space] → ADP [cytosol] + H+ [cytosol] + L-methionyl-L-alanine [cytosol] + phosphate [cytosol]. L-methionyl-L-alanine transport via ABC system, encoded by ERR171270.contigs.RAST.CDS.1625 or ERR171270.contigs.RAST.CDS.1623 or ERR171270.contigs.RAST.CDS.1624 or (ERR171270.contigs.RAST.CDS.1621 or ERR171270.contigs.RAST.CDS.1032).
- ATP [cytosol] + H2O [cytosol] + D-Methionine [extracellular space] → ADP [cytosol] + H+ [cytosol] + D-Methionine [cytosol] + phosphate [cytosol]. D-methionine transport via ABC system, encoded by ERR171270.contigs.RAST.CDS.3076 and ERR171270.contigs.RAST.CDS.3077 and unknown gene.
- ATP [cytosol] + H2O [cytosol] + L-Methionine Sulfoxide [extracellular space] → ADP [cytosol] + H+ [cytosol] + L-Methionine Sulfoxide [cytosol] + phosphate [cytosol]. L-methionine S-oxide transport via ABC system, encoded by ERR171270.contigs.RAST.CDS.3077 and ERR171270.contigs.RAST.CDS.3076 and unknown gene.
- ATP [cytosol] + H2O [cytosol] + L-methionine-R-sulfoxide [extracellular space] → ADP [cytosol] + H+ [cytosol] + L-methionine-R-sulfoxide [cytosol] + phosphate [cytosol]. L-methionine R-oxide transport via ABC system, encoded by ERR171270.contigs.RAST.CDS.3076 and ERR171270.contigs.RAST.CDS.3077 and unknown gene.
- ATP [cytosol] + H2O [cytosol] + L-methionine [extracellular space] → ADP [cytosol] + H+ [cytosol] + L-methionine [cytosol] + phosphate [cytosol]. L-methionine transport via ABC system, encoded by unknown gene and ERR171270.contigs.RAST.CDS.3076 and ERR171270.contigs.RAST.CDS.3077.
- Menaquinone 7 [extracellular space] → Menaquinone 7 [cytosol]. Menaquinone secretion (menaquinone 7), no gene assigned.
- D-Mannitol [extracellular space] + Phosphoenolpyruvate [cytosol] → D-Mannitol 1-phosphate [cytosol] + Pyruvate [cytosol]. mannitol transport via PEP:Pyr PTS, encoded by unknown gene and ERR171270.contigs.RAST.CDS.936 and unknown genes.
- H+ [extracellular space] + Mn2+ [extracellular space] → H+ [cytosol] + Mn2+ [cytosol]. manganese transport in via proton symport, no gene assigned.
- ATP [cytosol] + H2O [cytosol] + 3-(n-Morpholino)Propanesulfonic Acid [extracellular space] → ADP [cytosol] + H+ [cytosol] + 3-(n-Morpholino)Propanesulfonic Acid [cytosol] + phosphate [cytosol]. MOPS transport via ABC system, encoded by ERR171270.contigs.RAST.CDS.2686 and unknown genes.
- ATP [cytosol] + H2O [cytosol] + methanesulfonate [extracellular space] → ADP [cytosol] + H+ [cytosol] + methanesulfonate [cytosol] + phosphate [cytosol]. methanesulfonate transport via ABC system (periplasm), encoded by unknown gene and ERR171270.contigs.RAST.CDS.2686 and unknown gene.
- H+ [cytosol] + Nicotinate [cytosol] ⇌ H+ [extracellular space] + Nicotinate [extracellular space]. Nicotinic acid transport by proton symport reversible, no gene assigned.
- H+ [extracellular space] + Sodium [cytosol] ⇌ H+ [cytosol] + Sodium [extracellular space]. Sodium Proton Antiporter (H:Na Is 1:1), encoded by ERR171270.contigs.RAST.CDS.998 or ERR171270.contigs.RAST.CDS.805 or (unknown gene and ERR171270.contigs.RAST.CDS.805).
- Ammonium [extracellular space] ⇌ Ammonium [cytosol]. Transport of Ammonium ion (EC 3.2.1.18), no gene assigned.
- ATP [cytosol] + H2O [cytosol] + Nitrate [extracellular space] → ADP [cytosol] + H+ [cytosol] + Nitrate [cytosol] + phosphate [cytosol]. nitrate transport via ABC system, encoded by ERR171270.contigs.RAST.CDS.2688.
- O2 [extracellular space] → O2 [cytosol]. O2 transport in via diffusion, no gene assigned.
- ATP [cytosol] + H2O [cytosol] + Lead [cytosol] → ADP [cytosol] + H+ [cytosol] + Lead [extracellular space] + phosphate [cytosol]. Lead (Pb+2) ABC transporter, encoded by ERR171270.contigs.RAST.CDS.974 or ERR171270.contigs.RAST.CDS.3160.
- H+ [extracellular space] + L-phenylalanine [extracellular space] ⇌ H+ [cytosol] + L-phenylalanine [cytosol]. L-phenylalanine reversible transport via proton symport, no gene assigned.
- ATP [cytosol] + H2O [cytosol] + phosphate [extracellular space] → ADP [cytosol] + H+ [cytosol] + 2 phosphate [cytosol]. phosphate transport via ABC system (EC 3.6.3.27), encoded by ERR171270.contigs.RAST.CDS.1829 and ERR171270.contigs.RAST.CDS.1830 and ERR171270.contigs.RAST.CDS.1827 and ERR171270.contigs.RAST.CDS.1828.
- 3 Sodium [extracellular space] + phosphate [extracellular space] → 3 Sodium [cytosol] + phosphate [cytosol]. PIt7ir, encoded by ERR171270.contigs.RAST.CDS.3334 or ERR171270.contigs.RAST.CDS.1100 or ERR171270.contigs.RAST.CDS.926.
- ATP [cytosol] + H2O [cytosol] + L-proline [extracellular space] → ADP [cytosol] + H+ [cytosol] + phosphate [cytosol] + L-proline [cytosol]. L-proline transport via ABC system, encoded by ERR171270.contigs.RAST.CDS.785 or ERR171270.contigs.RAST.CDS.786.
- ATP [cytosol] + H2O [cytosol] + Putrescine [extracellular space] → ADP [cytosol] + H+ [cytosol] + phosphate [cytosol] + Putrescine [cytosol]. Putrescine-ABC transport (EC 3.6.3.31), encoded by unknown gene and ERR171270.contigs.RAST.CDS.1414 and ERR171270.contigs.RAST.CDS.1413 and unknown genes and (ERR171270.contigs.RAST.CDS.1412 or ERR171270.contigs.RAST.CDS.2552) and ERR171270.contigs.RAST.CDS.1415.
- H+ [extracellular space] + Riboflavin [extracellular space] ⇌ H+ [cytosol] + Riboflavin [cytosol]. riboflavin transport in via proton symport reversible, encoded by ERR171270.contigs.RAST.CDS.3256.
- Phosphoenolpyruvate [cytosol] + Salicin [extracellular space] → Pyruvate [cytosol] + Salicin 6-phosphate [cytosol]. salicin transport via PEP:Pyr PTS, encoded by ERR171270.contigs.RAST.CDS.936 and (ERR171270.contigs.RAST.CDS.2113 or ERR171270.contigs.RAST.CDS.1178 or ERR171270.contigs.RAST.CDS.1279 or ERR171270.contigs.RAST.CDS.1607 or ERR171270.contigs.RAST.CDS.2457 or ERR171270.contigs.RAST.CDS.3103) and unknown gene and (ERR171270.contigs.RAST.CDS.2113 or ERR171270.contigs.RAST.CDS.1178 or ERR171270.contigs.RAST.CDS.1279 or ERR171270.contigs.RAST.CDS.1607 or ERR171270.contigs.RAST.CDS.2457 or ERR171270.contigs.RAST.CDS.3103) and (ERR171270.contigs.RAST.CDS.1279 or ERR171270.contigs.RAST.CDS.1178 or ERR171270.contigs.RAST.CDS.2113 or ERR171270.contigs.RAST.CDS.3103 or ERR171270.contigs.RAST.CDS.2457 or ERR171270.contigs.RAST.CDS.1607).
- Phosphoenolpyruvate [cytosol] + D-glucitol [extracellular space] → Pyruvate [cytosol] + D-Sorbitol 6-phosphate [cytosol]. D sorbitol transport via PEPPyr PTS, encoded by ERR171270.contigs.RAST.CDS.936 and unknown genes.
- H+ [extracellular space] + L-serine [extracellular space] ⇌ H+ [cytosol] + L-serine [cytosol]. L-serine reversible transport via proton symport, no gene assigned.
- ATP [cytosol] + H2O [cytosol] + Siroheme [extracellular space] → ADP [cytosol] + H+ [cytosol] + phosphate [cytosol] + Siroheme [cytosol]. Siroheme transport via ABC system, no gene assigned.
- H+ [extracellular space] + sulfate [extracellular space] ⇌ H+ [cytosol] + sulfate [cytosol]. sulfate transport in via proton symport, encoded by ERR171270.contigs.RAST.CDS.1708.
- ATP [cytosol] + H2O [cytosol] + Spermidine [extracellular space] → ADP [cytosol] + H+ [cytosol] + phosphate [cytosol] + Spermidine [cytosol]. spermidine transport via ABC system (EC 3.6.3.31), encoded by ERR171270.contigs.RAST.CDS.1415 and (ERR171270.contigs.RAST.CDS.2552 or ERR171270.contigs.RAST.CDS.1412) and ERR171270.contigs.RAST.CDS.1414 and unknown genes and ERR171270.contigs.RAST.CDS.1413.
- H+ [extracellular space] + Succinate [extracellular space] ⇌ H+ [cytosol] + Succinate [cytosol]. succinate transport via proton symport, no gene assigned.
- Phosphoenolpyruvate [cytosol] + Sucrose [extracellular space] → Pyruvate [cytosol] + Sucrose 6-phosphate [cytosol]. sucrose transport via PEP:Pyr PTS (EC 2.7.1.69), encoded by ERR171270.contigs.RAST.CDS.541 and ERR171270.contigs.RAST.CDS.936 and unknown gene and ERR171270.contigs.RAST.CDS.541.
- ATP [cytosol] + H2O [cytosol] + sulfoacetate [extracellular space] → ADP [cytosol] + H+ [cytosol] + phosphate [cytosol] + sulfoacetate [cytosol]. sulfoacetate transport via ABC system, encoded by unknown genes and ERR171270.contigs.RAST.CDS.2686.
- ATP [cytosol] + H2O [cytosol] + Taurine [extracellular space] → ADP [cytosol] + H+ [cytosol] + phosphate [cytosol] + Taurine [cytosol]. taurine transport via ABC system (EC 3.6.3.36), encoded by unknown genes and ERR171270.contigs.RAST.CDS.2686) or ERR171270.contigs.RAST.CDS.2688.
- H+ [cytosol] + Thiamin [extracellular space] ⇌ H+ [extracellular space] + Thiamin [cytosol]. Thiamine Transport in via Proton Antiport, encoded by ERR171270.contigs.RAST.CDS.2564.
- Phosphoenolpyruvate [cytosol] + Trehalose [extracellular space] → Pyruvate [cytosol] + alpha,alpha-Trehalose 6-phosphate [cytosol]. trehalose transport via PEP:Pyr PTS (EC 2.7.1.69), encoded by unknown genes and ERR171270.contigs.RAST.CDS.936 and unknown gene.
- H+ [extracellular space] + L-tryptophan [extracellular space] ⇌ H+ [cytosol] + L-tryptophan [cytosol]. L-tryptophan reversible transport via proton symport, encoded by ERR171270.contigs.RAST.CDS.2605.
- H+ [extracellular space] + L-tyrosine [extracellular space] ⇌ H+ [cytosol] + L-tyrosine [cytosol]. L-tyrosine reversible transport via proton symport, no gene assigned.
- H+ [extracellular space] + uracil [extracellular space] → H+ [cytosol] + uracil [cytosol]. uracil transport in via proton symport, encoded by ERR171270.contigs.RAST.CDS.2564 or ERR171270.contigs.RAST.CDS.2607.
- ATP [cytosol] + H2O [cytosol] + L-valine [extracellular space] → ADP [cytosol] + H+ [cytosol] + phosphate [cytosol] + L-valine [cytosol]. L-valine transport via ABC system, encoded by ERR171270.contigs.RAST.CDS.3074 or ERR171270.contigs.RAST.CDS.3070 or ERR171270.contigs.RAST.CDS.3072 or ERR171270.contigs.RAST.CDS.3073 or ERR171270.contigs.RAST.CDS.3071.
- H+ [extracellular space] + L-valine [extracellular space] ⇌ H+ [cytosol] + L-valine [cytosol]. L-valine reversible transport via proton symport, encoded by ERR171270.contigs.RAST.CDS.159 or ERR171270.contigs.RAST.CDS.2559 or ERR171270.contigs.RAST.CDS.716.
- H+ [extracellular space] + Xanthine [extracellular space] → H+ [cytosol] + Xanthine [cytosol]. xanthine transport in via proton symport, encoded by ERR171270.contigs.RAST.CDS.1463.
- ATP [cytosol] + H2O [cytosol] + Zinc [extracellular space] → ADP [cytosol] + H+ [cytosol] + phosphate [cytosol] + Zinc [cytosol]. zinc transport via ABC system (EC 3.6.3.5), encoded by ERR171270.contigs.RAST.CDS.3164 and ERR171270.contigs.RAST.CDS.2624 and ERR171270.contigs.RAST.CDS.2623.
- L-glutamate [extracellular space] + Sodium [extracellular space] → L-glutamate [cytosol] + Sodium [cytosol]. Major Facilitator (Mfs) Tcdb:2.A.18.6.3, encoded by (ERR171270.contigs.RAST.CDS.2266 or ERR171270.contigs.RAST.CDS.435) or ERR171270.contigs.RAST.CDS.1953.
- L-arginine [extracellular space] + Ornithine [cytosol] ⇌ L-arginine [cytosol] + Ornithine [extracellular space]. Y+Lat2 Utilized Transport, encoded by ERR171270.contigs.RAST.CDS.2642 or ERR171270.contigs.RAST.CDS.2134 or ERR171270.contigs.RAST.CDS.1714.
- Chloride [extracellular space] ⇌ Chloride [cytosol]. Major Facilitator(MFS) TCDB:2.A.1.14.6, encoded by ERR171270.contigs.RAST.CDS.1648.
- ATP [cytosol] + Cu2+ [extracellular space] + H2O [cytosol] → ADP [cytosol] + Cu2+ [cytosol] + H+ [cytosol] + phosphate [cytosol]. Copper transport via ABC system (EC 3.6.3.4), encoded by ERR171270.contigs.RAST.CDS.3160 or ERR171270.contigs.RAST.CDS.974.
- ATP [cytosol] + Cu2+ [cytosol] + H2O [cytosol] → ADP [cytosol] + Cu2+ [extracellular space] + H+ [cytosol] + phosphate [cytosol]. Copper export via ATPase (EC 3.6.3, 3.6.3.4), encoded by ERR171270.contigs.RAST.CDS.974 or ERR171270.contigs.RAST.CDS.3160.
- ATP [cytosol] + H2O [cytosol] + potassium [extracellular space] → ADP [cytosol] + H+ [extracellular space] + potassium [cytosol] + phosphate [cytosol]. H+/K+ Gastric/Non-Gastric P-ATPase And ABC ATPase (EC 3.6.3.10, 3.6.3.12), encoded by ERR171270.contigs.RAST.CDS.834 or ERR171270.contigs.RAST.CDS.833 or ERR171270.contigs.RAST.CDS.835.
- potassium [extracellular space] ⇌ potassium [cytosol]. potassium transport via uniport reversible (facilitated diffusion), no gene assigned.
- H+ [extracellular space] + potassium [cytosol] → H+ [cytosol] + potassium [extracellular space]. potassium proton antiporter irreversible, encoded by ERR171270.contigs.RAST.CDS.466 or (ERR171270.contigs.RAST.CDS.2136 or ERR171270.contigs.RAST.CDS.703) or (ERR171270.contigs.RAST.CDS.702 or ERR171270.contigs.RAST.CDS.2137 or ERR171270.contigs.RAST.CDS.467).
- ATP [cytosol] + H2O [cytosol] + magnesium [extracellular space] → ADP [cytosol] + H+ [cytosol] + magnesium [cytosol] + phosphate [cytosol]. magnesium transport via ABC system (EC 3.6.3.2), no gene assigned.
- magnesium [cytosol] ⇌ magnesium [extracellular space]. magnesium transport in/out via permease (no H+), encoded by ERR171270.contigs.RAST.CDS.88.